Valine, leucine, and isoleucine metabolism in Escherichia coli str. K-12 substr. MG1655
Subsystem of EColiCore2 (ECC2) (cnapy-org/CNApy), a genome-scale metabolic model of Escherichia coli str. K-12 substr. MG1655. It holds 16 reactions and 15 genes.
The model file names no subsystems; reactions are grouped by the subsystem or pathway that their identifiers have in BiGG, VMH, KEGG or MetaCyc, so a group may be only a fragment of its pathway.

- (R)-2,3-Dihydroxy-3-methylbutanoate => 3-Methyl-2-oxobutanoate + H2O in the cytosol. Dihydroxy-acid dehydratase (2,3-dihydroxy-3-methylbutanoate) (EC 4.2.1.9), encoded by ilvD [b3771]. Rhea 24810, 24811; KEGG R04441; MetaNetX MNXR97358.
- 3-Methyl-2-oxobutanoate + Acetyl-CoA + H2O => 3-Carboxy-3-hydroxy-4-methylpentanoate + Coenzyme A + H+ in the cytosol. 2-isopropylmalate synthase (EC 2.3.3.13), encoded by leuA [b0074]. Rhea 21527, 21525; KEGG R01213; MetaNetX MNXR100879.
- 2-Isopropylmaleate + H2O <=> 3-Carboxy-3-hydroxy-4-methylpentanoate in the cytosol. 2-isopropylmalate hydratase (EC 4.2.1.33), encoded by leuD [b0071] and leuC [b0072]. Rhea 16293, 16295; KEGG R03968; MetaNetX MNXR100826.
- 2-Oxoglutarate + L-Valine <=> 3-Methyl-2-oxobutanoate + L-Glutamate in the cytosol. Valine transaminase (EC 2.6.1.42, 2.6.1.6), encoded by ilvE [b3770]. Rhea 24813, 24816; KEGG R01214; MetaNetX MNXR96230.
- 3-Methyl-2-oxobutanoate + L-Alanine <=> Pyruvate + L-Valine in the cytosol. Valine-pyruvate aminotransferase (EC 2.6.1.66), encoded by avtA [b3572]. Rhea 22915, 22914; KEGG R01215; MetaNetX MNXR105217.
- 2-Oxobutanoate + H+ + Pyruvate => (S)-2-Aceto-2-hydroxybutanoate + CO2 in the cytosol. 2-aceto-2-hydroxybutanoate synthase (EC 2.2.1.6), encoded by (ilvN [b3670] and ilvB [b3671]) or (ilvI [b0077] and ilvH [b0078]). Rhea 27657, 27655; KEGG R08648; MetaNetX MNXR95260.
- (S)-2-Aceto-2-hydroxybutanoate + H+ + Nicotinamide adenine dinucleotide phosphate - reduced <=> (R)-2,3-Dihydroxy-3-methylpentanoate + Nicotinamide adenine dinucleotide phosphate in the cytosol. Ketol-acid reductoisomerase (2-Acetolactate) (EC 1.1.1.86), encoded by ilvC [b3774]. Rhea 13496, 13494; MetaNetX MNXR100902.
- (R)-2,3-Dihydroxy-3-methylpentanoate => (S)-3-Methyl-2-oxopentanoate + H2O in the cytosol. Dihydroxy-acid dehydratase (2,3-dihydroxy-3-methylpentanoate) (EC 4.2.1.9), encoded by ilvD [b3771]. Rhea 27694, 27696; KEGG R05070; MetaNetX MNXR97359.
- 2-Oxoglutarate + L-Isoleucine <=> (S)-3-Methyl-2-oxopentanoate + L-Glutamate in the cytosol. Isoleucine transaminase (EC 2.6.1.42), encoded by ilvE [b3770]. Rhea 24803, 24802; KEGG R02199; MetaNetX MNXR96228.
- 4-Methyl-2-oxopentanoate + L-Glutamate => 2-Oxoglutarate + L-Leucine in the cytosol. Leucine transaminase (irreversible) (EC 2.6.1.42, 2.6.1.6, 2.6.1.67), encoded by ilvE [b3770] or tyrB [b4054]. Rhea 18323, 18324; KEGG R01090; MetaNetX MNXR96229.
- H+ + 2 Pyruvate => (S)-2-Acetolactate + CO2 in the cytosol. Acetolactate synthase (EC 2.2.1.6), encoded by (ilvN [b3670] and ilvB [b3671]) or (ilvI [b0077] and ilvH [b0078]). Rhea 25252, 25251; KEGG R00226; MetaNetX MNXR95271.
- (R)-2,3-Dihydroxy-3-methylbutanoate + Nicotinamide adenine dinucleotide phosphate <=> (S)-2-Acetolactate + H+ + Nicotinamide adenine dinucleotide phosphate - reduced in the cytosol. Ketol-acid reductoisomerase (2,3-dihydroxy-3-methylbutanoate) (EC 1.1.1.86, 1.1.1.383), encoded by ilvC [b3774]. Rhea 22070, 22068; KEGG R04439; MetaNetX MNXR97523.
- 3-Carboxy-2-hydroxy-4-methylpentanoate + Nicotinamide adenine dinucleotide => 3-Carboxy-4-methyl-2-oxopentanoate + H+ + Nicotinamide adenine dinucleotide - reduced in the cytosol. 3-isopropylmalate dehydrogenase (EC 1.1.1.85), encoded by leuB [b0073]. Rhea 10894, 10893; KEGG R04426; MetaNetX MNXR100878.
- 3-Carboxy-4-methyl-2-oxopentanoate + H+ => 4-Methyl-2-oxopentanoate + CO2 in the cytosol. 2-Oxo-4-methyl-3-carboxypentanoate decarboxylation (EC 1.1.1.85), spontaneous (no gene). Rhea 25078, 25080; KEGG R01652; MetaNetX MNXR102180.
- 3-Carboxy-2-hydroxy-4-methylpentanoate <=> 2-Isopropylmaleate + H2O in the cytosol. 3-isopropylmalate dehydratase (EC 4.2.1.33), encoded by leuD [b0071] and leuC [b0072]. Rhea 10679, 10677; KEGG R04001; MetaNetX MNXR100827.
- L-Threonine => 2-Oxobutanoate + Ammonium in the cytosol. L-threonine deaminase (EC 4.3.1.19), encoded by tdcB [b3117] or ilvA [b3772]. Rhea 22108, 22111; KEGG R00996; MetaNetX MNXR104714.

Genes: ilvN, ilvB, ilvI, ilvH, ilvD, ilvE, leuB, leuD, leuC, leuA, ilvC, tyrB, tdcB, ilvA, avtA